EMBL GEMs Rikenella microfusus DSM 15922: Oxidative Phosphorylation
Organism: Rikenella microfusus DSM 15922
9 reactions and 11 genes.
The model file names no subsystems; reactions are grouped by the subsystem or pathway that their identifiers have in BiGG, VMH, KEGG or MetaCyc, so a group may be only a fragment of its pathway.

1. Calcium transport via ABC system, EC 3.6.3.8
   ATP [cytosol] + H2O [cytosol] + Calcium [extracellular space] → ADP [cytosol] + Calcium [cytosol] + H+ [cytosol] + Phosphate [cytosol]
   Genes: RIKMI_RS0103555

2. Cytochrome oxidase bd (ubiquinol-8: 2 protons)
   2 H+ [cytosol] + 0.5 O2 [cytosol] + Ubiquinol-8 [cytosol] → H2O [cytosol] + Ubiquinone-8 [cytosol] + 2 H+ [extracellular space]
   Genes: RIKMI_RS0108380 and RIKMI_RS0108385

3. Cytochrome oxidase bd (ubiquinol-8: 2 protons) (periplasm)
   2 H+ [cytosol] + 0.5 O2 [cytosol] + Ubiquinol-8 [cytosol] → H2O [cytosol] + Ubiquinone-8 [cytosol] + 2 H+ [periplasm]
   Genes: RIKMI_RS0108380 and RIKMI_RS0108385

4. NADPH Quinone Reductase (Ubiquinone-8)
   H+ + NADPH + Ubiquinone-8 → NADP+ + Ubiquinol-8  (cytosol)
   Genes: RIKMI_RS0110590

5. NADPH Quinone Reductase (Menaquinone-8)
   H+ + Menaquinone 8 + NADPH → Menaquinol 8 + NADP+  (cytosol)
   Genes: RIKMI_RS0110590

6. Pyruvate oxidase
   H2O + Pyruvate + Ubiquinone-8 → Acetate + CO2 + Ubiquinol-8  (cytosol)
   Genes: RIKMI_RS0110825

7. Thioredoxin reductase (NADPH), EC 1.8.1.9
   H+ + NADPH + Oxidized thioredoxin → NADP+ + Reduced thioredoxin  (cytosol)
   Genes: RIKMI_RS0106330 or trxB or ahpF or WP_051214319.1 or RIKMI_RS0104200 or (trxB and trxA) or (trxB and WP_051214319.1)

8. NADPH Quinone Reductase (2-Demethylmenaquinone-8)
   2-Demethylmenaquinone 8 + H+ + NADPH → 2-Demethylmenaquinol 8 + NADP+  (cytosol)
   Genes: RIKMI_RS0110590

9. Thiosulfate Dehydrogenase Demethylmenaquinol 8  periplasm
   2-Demethylmenaquinol 8 [cytosol] + 2 H+ [periplasm] + Thiosulfate [periplasm] → 2-Demethylmenaquinone 8 [cytosol] + 2 H+ [cytosol] + Hydrogen sulfide [periplasm] + Sulfite [periplasm]